AGORA2 Photobacterium sp SKA34, a genome-scale metabolic model of Photobacterium sp SKA34: subsystems with one or two reactions
Reactions are grouped by the subsystem they have in other AGORA2 strains.

- Protocatechuate + O2 -> 3-Carboxy-cis,cis-muconate + 2 H+ in the cytoplasm. protocatechuate 3,4-dioxygenase (EC 1.13.11.3), encoded by Photobacterium_sp_SKA34__.RAST.CDS.2175.
- 5-Oxo-4,5-dihydrofuran-2-acetate + H2O -> 3-Oxoadipate + H+ in the cytoplasm. 3-oxoadipate enol-lactone hydrolase (EC 3.1.1.24), encoded by Photobacterium_sp_SKA34__.RAST.CDS.4250.
Subsystem: Benzoate degradation

- 3-hydroxypropanoyl-CoA(4-) <-> H2O + acryloyl-CoA(4-) in the cytoplasm. 3-Hydroxypropionyl-CoA hydro-lyase, encoded by Photobacterium_sp_SKA34__.RAST.CDS.1023 or Photobacterium_sp_SKA34__.RAST.CDS.2610 or Photobacterium_sp_SKA34__.RAST.CDS.265.
Subsystem: Carbon fixation pathways in prokaryotes

- 4-nitrophenyl phosphate(2-) + H2O -> H+ + phosphate + 4-Hydroxynitrobenzene, p-Nitrophenol in the cytoplasm. 4-Nitrophenyl phosphate phosphohydrolase (EC 3.1.3.1, 3.1.3.2, 3.1.3.41), encoded by Photobacterium_sp_SKA34__.RAST.CDS.4068 or Photobacterium_sp_SKA34__.RAST.CDS.2112.
Subsystem: Aminobenzoate degradation

- (2-Aminoethyl)phosphonate + Pyruvate -> L-alanine + Phosphonoacetaldehyde in the cytoplasm. 2 aminoethylphosphonate pyruvate transaminase (EC 2.6.1.37), encoded by Photobacterium_sp_SKA34__.RAST.CDS.2995.
Subsystem: Phosphonate and phosphinate metabolism

- dTTP + D-Glucose 1-phosphate + H+ -> dTDP-glucose(2-) + Diphosphate in the cytoplasm. Glucose-1-Phosphate Thymidylyltransferase (EC 2.7.7.24), encoded by Photobacterium_sp_SKA34__.RAST.CDS.1705.
- dTDP-glucose(2-) -> dTDP-4-dehydro-6-deoxy-alpha-D-glucose(2-) + H2O in the cytoplasm. DTDPglucose 4, 6-Dehydratase (EC 4.2.1.46), encoded by Photobacterium_sp_SKA34__.RAST.CDS.1719 or Photobacterium_sp_SKA34__.RAST.CDS.4428 or Photobacterium_sp_SKA34__.RAST.CDS.1704.
Subsystem: Nucleotide sugar metabolism

- glycocholate + H2O -> Cholate + Glycine + H+ in the periplasm. Glycocholate hydrolysis by bile salt hydrolase (EC 3.5.1.24), periplasmatic, no gene assigned.
- 2 H+ [periplasm] + NADH [cytoplasm] + NADP+ [cytoplasm] -> 2 H+ [cytoplasm] + NAD+ [cytoplasm] + NADPH [cytoplasm]. NAD(P) transhydrogenase, periplasmatic (EC 1.6.1.1), no gene assigned.
Subsystem: Drug metabolism

- L-Glutamyl-tRNA(Glu) + H+ + NADPH -> L-Glutamate 1-semialdehyde + NADP+ + tRNA (Glu) in the cytoplasm. glutamyl-tRNA reductase (EC 1.2.1.70), encoded by Photobacterium_sp_SKA34__.RAST.CDS.808.
- ATP + L-glutamate + tRNA (Glu) -> AMP + L-Glutamyl-tRNA(Glu) + Diphosphate in the cytoplasm. Glutamyl-tRNA synthetase (EC 6.1.1.17), encoded by Photobacterium_sp_SKA34__.RAST.CDS.933.
Subsystem: tRNA Charging

- CO2 + H2O <-> H+ + Bicarbonate in the cytoplasm. Carboxylic Acid Dissociation (EC 4.2.1.1), encoded by Photobacterium_sp_SKA34__.RAST.CDS.635 or Photobacterium_sp_SKA34__.RAST.CDS.111.
Subsystem: Miscellaneous

- H2O + Isochorismate -> 2,3-Dihydro-2,3-dihydroxybenzoate + Pyruvate in the cytoplasm. isochorismatase (EC 3.3.2.1), encoded by Photobacterium_sp_SKA34__.RAST.CDS.2062 or Photobacterium_sp_SKA34__.RAST.CDS.2961 or Photobacterium_sp_SKA34__.RAST.CDS.3039 or Photobacterium_sp_SKA34__.RAST.CDS.189.
Subsystem: Biosynthesis of siderophore group nonribosomal peptides

- Isopentenyl diphosphate <-> Dimethylallyl diphosphate in the cytoplasm. Isopentenyl-Diphosphate D-Isomerase (EC 5.3.3.2), encoded by Photobacterium_sp_SKA34__.RAST.CDS.1324 or Photobacterium_sp_SKA34__.RAST.CDS.3107.
Subsystem: Squalene and cholesterol synthesis

- NADH + 2 Nitric oxide + 2 O2 -> H+ + NAD+ + 2 Nitrate in the cytoplasm. nitric oxide dioxygenase (EC 1.14.12.17), encoded by Photobacterium_sp_SKA34__.RAST.CDS.40.
- NADPH + 2 Nitric oxide + 2 O2 -> H+ + NADP+ + 2 Nitrate in the cytoplasm. nitric oxide dioxygenase (EC 1.14.12.17), encoded by Photobacterium_sp_SKA34__.RAST.CDS.40.
Subsystem: Nitrogen metabolism

- H2O + Phosphonoacetaldehyde -> Acetaldehyde + phosphate in the cytoplasm. phosphonoacetaldehyde hydrolase (EC 3.11.1.1), encoded by Photobacterium_sp_SKA34__.RAST.CDS.2993.
Subsystem: Aminophosphonate metabolism

- H2O + Diphosphate -> H+ + 2 phosphate in the cytoplasm. Inorganic Diphosphatase (EC 3.6.1.1), encoded by Photobacterium_sp_SKA34__.RAST.CDS.2153 or Photobacterium_sp_SKA34__.RAST.CDS.1256.
Subsystem: Oxidative phosphorylation

- NADP+ + Protein dithiol <-> H+ + NADPH + Protein disulfide in the cytoplasm. NADPH protein-disulfide oxidoreductase, encoded by Photobacterium_sp_SKA34__.RAST.CDS.95.
- H2O + Peptide-L-methionine + Oxidized thioredoxin <-> Peptide-L-methionine (R)-S-oxide + Reduced thioredoxin in the cytoplasm. Peptide-methionine thioredoxin-disulfide S-oxidoreductase, encoded by Photobacterium_sp_SKA34__.RAST.CDS.1687.
Subsystem: Others

- ATP + Lipoate <-> lipoyl-AMP(1-) + Diphosphate in the cytoplasm. RE1944 (EC 2.3.1.65), encoded by Photobacterium_sp_SKA34__.RAST.CDS.4065 or Photobacterium_sp_SKA34__.RAST.CDS.4190.
Subsystem: Lipoate metabolism

- ATP + H2O + Selenide -> AMP + phosphate + Selenophosphate in the cytoplasm. Selenophosphate Synthase (EC 2.7.9.3), encoded by Photobacterium_sp_SKA34__.RAST.CDS.1740.
Subsystem: Selenoamino acid metabolism